Metabolic pathways - Agromyces mangrovi Wang et al. 2018 (part 5 of 7)
KEGG pathway amav01100
Organism: Agromyces mangrovi Wang et al. 2018 (Prokaryotes > Bacteria > Actinomycetota > Agromyces)
Derived from the reference map by orthology, which does not show that the pathway is active here.

## Further reactions
  Decaprenol phosphate + UDP-N-acetyl-D-glucosamine <=> GlcNAc-pyrophosphoryldecaprenol. UDP-N-acetyl-D-glucosamine + Decaprenol phosphate <=> UMP + GlcNAc-pyrophosphoryldecaprenol (R12075, EC 2.7.8.35). Catalysed by UDP-GlcNAc:undecaprenyl-phosphate/decaprenyl-phosphate GlcNAc-1-phosphate transferase: GCM10025877_28320.
  GlcNAc-pyrophosphoryldecaprenol + dTDP-L-rhamnose <=> Rhamnosyl-N-acetyl-glucosaminyl-decaprenyl diphosphate. dTDP-L-rhamnose + GlcNAc-pyrophosphoryldecaprenol <=> dTDP + Rhamnosyl-N-acetyl-glucosaminyl-decaprenyl diphosphate (R12077, EC 2.4.1.289). Catalysed by N-acetylglucosaminyl-diphospho-decaprenol L-rhamnosyltransferase: GCM10025877_27270.
  1D-myo-Inositol 3-phosphate <=> myo-Inositol. 1D-myo-Inositol 3-phosphate + H2O <=> myo-Inositol + Orthophosphate (R01187, EC 3.1.3.25). Catalysed by myo-inositol-1(or 4)-monophosphatase: suhB (GCM10025877_19940).
  N4-Acetylaminobutanal <=> 4-Acetamidobutanoate. N4-Acetylaminobutanal + NAD+ + H2O <=> 4-Acetamidobutanoate + NADH + H+ (R05050, EC 1.2.1.3). Catalysed by aldehyde dehydrogenase (NAD+): GCM10025877_29320.
  2-Oxo-2,3-dihydrofuran-5-acetate <=> 3-Oxoadipate. 2-Oxo-2,3-dihydrofuran-5-acetate + H2O <=> 3-Oxoadipate (R02991, EC 3.1.1.24). Catalysed by 3-oxoadipate enol-lactonase / 4-carboxymuconolactone decarboxylase: GCM10025877_23100.
  1-Acyl-sn-glycerol 3-phosphate <=> Phosphatidate. Phosphatidate + CoA <=> 1-Acyl-sn-glycerol 3-phosphate + Acyl-CoA (R02241, EC 2.3.1.51). Catalysed by 1-acyl-sn-glycerol-3-phosphate acyltransferase: plsC (GCM10025877_28660), GCM10025877_31360.
  2,5-Dioxopentanoate <=> 2-Oxoglutarate. 2,5-Dioxopentanoate + NADP+ + H2O <=> 2-Oxoglutarate + NADPH + H+ (R00264, EC 1.2.1.3). Catalysed by aldehyde dehydrogenase (NAD+): GCM10025877_29320.
  Prephenate <=> Phenylpyruvate. Prephenate <=> Phenylpyruvate + H2O + CO2 (R01373, EC 4.2.1.51). Catalysed by prephenate dehydratase: pheA (GCM10025877_18870).
  Phenylpyruvate <=> L-Phenylalanine. L-Phenylalanine + 2-Oxoglutarate <=> Phenylpyruvate + L-Glutamate (R00694, EC 2.6.1.1, 2.6.1.9). Catalysed by aspartate aminotransferase: GCM10025877_20710; histidinol-phosphate aminotransferase: pat, hisC; aspartate aminotransferase: GCM10025877_15220.
  Prephenate <=> 3-(4-Hydroxyphenyl)pyruvate. Prephenate + NAD+ <=> 3-(4-Hydroxyphenyl)pyruvate + CO2 + NADH + H+ (R01728, EC 1.3.1.12). Catalysed by prephenate dehydrogenase: GCM10025877_30800.
  Phosphatidate <=> CDP-diacylglycerol. CTP + Phosphatidate <=> Diphosphate + CDP-diacylglycerol (R01799, EC 2.7.7.41). Catalysed by phosphatidate cytidylyltransferase: GCM10025877_01390.
  L-Arogenate <=> L-Phenylalanine. L-Arogenate <=> L-Phenylalanine + H2O + CO2 (R00691, EC 4.2.1.51). Catalysed by prephenate dehydratase: pheA.
  N-Acetyl-D-mannosamine <=> N-Acetylneuraminate. N-Acetylneuraminate + Orthophosphate <=> N-Acetyl-D-mannosamine + Phosphoenolpyruvate + H2O (R01804, EC 2.5.1.56). Catalysed by N-acetylneuraminate synthase: GCM10025877_06840.
  Sphingosine 1-phosphate <=> Ethanolamine phosphate. Sphingosine 1-phosphate <=> Ethanolamine phosphate + Hexadecenal (R06516, EC 4.1.2.27). Catalysed by sphinganine-1-phosphate aldolase: GCM10025877_03390.
  Betaine aldehyde <=> Betaine. Betaine aldehyde + NAD+ + H2O <=> Betaine + NADH + 2 H+ (R02565, EC 1.2.1.8). Catalysed by betaine-aldehyde dehydrogenase: betB (GCM10025877_28520).
  Betaine aldehyde <=> Betaine. Betaine aldehyde + NADP+ + H2O <=> Betaine + NADPH + 2 H+ (R02566, EC 1.2.1.8). Catalysed by betaine-aldehyde dehydrogenase: betB.
  Hexadecanoic acid <=> Palmitoyl-CoA. ATP + Hexadecanoic acid + CoA <=> AMP + Palmitoyl-CoA + Diphosphate (R01280, EC 6.2.1.3). Catalysed by long-chain-fatty-acid---CoA ligase: GCM10025877_04930, GCM10025877_12570, GCM10025877_25040, GCM10025877_31340.
  D-Ribose 5-phosphate <=> 5-Phospho-alpha-D-ribose 1-diphosphate. ATP + D-Ribose 5-phosphate <=> AMP + 5-Phospho-alpha-D-ribose 1-diphosphate (R01049, EC 2.7.6.1). Catalysed by ribose-phosphate pyrophosphokinase: prs (GCM10025877_04940).
  D-Ribose 5-phosphate + D-Glyceraldehyde 3-phosphate + L-Glutamine <=> Pyridoxal phosphate. D-Ribose 5-phosphate + D-Glyceraldehyde 3-phosphate + L-Glutamine <=> Pyridoxal phosphate + L-Glutamate + 3 H2O + Orthophosphate (R10089, EC 4.3.3.6). Catalysed by pyridoxal 5'-phosphate synthase pdxS subunit: pdxS_1 (GCM10025877_00420), pdxS_2 (GCM10025877_34870); pyridoxal 5'-phosphate synthase pdxT subunit: pdxT_1 (GCM10025877_00410), pdxT_2 (GCM10025877_34860).
  2-Oxoadipate <=> Glutaryl-CoA. 2-Oxoadipate + CoA + NAD+ <=> Glutaryl-CoA + CO2 + NADH + H+ (R01933, EC 1.2.1.-). Catalysed by dihydrolipoyl dehydrogenase: pdhD.
  3-Dehydroshikimate <=> 3,4-Dihydroxybenzoate. 3-Dehydroshikimate <=> 3,4-Dihydroxybenzoate + H2O (R01627, EC 4.2.1.118). Catalysed by 3-dehydroshikimate dehydratase: GCM10025877_22850.
  Malonyl-[acyl-carrier protein] + Hexadecanoyl-[acp] <=> 3-Oxostearoyl-[acp]. Hexadecanoyl-[acp] + Malonyl-[acyl-carrier protein] <=> 3-Oxostearoyl-[acp] + Acyl-carrier protein + CO2 (R07762, EC 2.3.1.179). Catalysed by 3-oxoacyl-[acyl-carrier-protein] synthase II: GCM10025877_32320.
  3-Oxostearoyl-[acp] <=> (3R)-3-Hydroxyoctadecanoyl-[acyl-carrier protein]. 3-Oxostearoyl-[acp] + NADPH + H+ <=> (3R)-3-Hydroxyoctadecanoyl-[acyl-carrier protein] + NADP+ (R07763, EC 1.1.1.100). Catalysed by 3-oxoacyl-[acyl-carrier protein] reductase: GCM10025877_12450, GCM10025877_33440.
  Octanoic acid <=> [Lipoyl-carrier protein E2]-N6-octanoyl-L-lysine. ATP + Octanoic acid + Lipoyl-carrier protein E2 <=> [Lipoyl-carrier protein E2]-N6-octanoyl-L-lysine + AMP + Diphosphate (R12429, EC 6.3.1.20). Catalysed by lipoate---protein ligase: GCM10025877_18700.
  Retinol <=> Retinal. Retinol + NAD+ <=> Retinal + NADH + H+ (R02124, EC 1.1.1.1). Catalysed by S-(hydroxymethyl)glutathione dehydrogenase / alcohol dehydrogenase: GCM10025877_24500.
  CoA <=> Acyl-carrier protein. CoA + Apo-[acyl-carrier protein] <=> Adenosine 3',5'-bisphosphate + Acyl-carrier protein (R01625, EC 2.7.8.7, 2.7.8.-). Catalysed by holo-[acyl-carrier protein] synthase: acpS (GCM10025877_07820); 4'-phosphopantetheinyl transferase: GCM10025877_22440, GCM10025877_28670.
  Acetoacetyl-CoA <=> Acetoacetate. Succinyl-CoA + Acetoacetate <=> Succinate + Acetoacetyl-CoA (R00410, EC 2.8.3.5). Catalysed by 3-oxoacid CoA-transferase subunit A: GCM10025877_23110, GCM10025877_28810; 3-oxoacid CoA-transferase subunit B: GCM10025877_23120, GCM10025877_28820.
  (S)-3-Hydroxybutanoyl-CoA <=> (R)-3-Hydroxybutanoyl-CoA (R03276, EC 5.1.2.3). Catalysed by 3-hydroxyacyl-CoA dehydrogenase / enoyl-CoA hydratase / 3-hydroxybutyryl-CoA epimerase: fadB.
  3-Oxopropanoate <=> beta-Alanine. beta-Alanine + 2-Oxoglutarate <=> 3-Oxopropanoate + L-Glutamate (R00908, EC 2.6.1.19). Catalysed by 4-aminobutyrate aminotransferase / (S)-3-amino-2-methylpropionate transaminase / 5-aminovalerate transaminase: gabT, GCM10025877_26570, GCM10025877_28630.
  Propanoyl-CoA <=> Propanoyl phosphate. Propanoyl-CoA + Orthophosphate <=> Propanoyl phosphate + CoA (R00921, EC 2.3.1.8). Catalysed by phosphate acetyltransferase: pta.
  Propanoyl-CoA <=> 2-Methylacetoacetyl-CoA. Propanoyl-CoA + Acetyl-CoA <=> CoA + 2-Methylacetoacetyl-CoA (R00927, EC 2.3.1.16). Catalysed by acetyl-CoA acyltransferase: fadA_1, fadA_2.
  Propanoyl-CoA <=> Enzyme N6-(S-propyldihydrolipoyl)lysine. Propanoyl-CoA + Enzyme N6-(dihydrolipoyl)lysine <=> CoA + Enzyme N6-(S-propyldihydrolipoyl)lysine (R10998, EC 2.3.1.168). Catalysed by 2-oxoisovalerate dehydrogenase E2 component (dihydrolipoyl transacylase): GCM10025877_15070, pdhC.
  Fumarate <=> L-Aspartate. L-Aspartate <=> Fumarate + Ammonia (R00490, EC 4.3.1.1). Catalysed by aspartate ammonia-lyase: aspA (GCM10025877_29410).
  L-Glutamate <=> L-Glutamine. L-Glutamine + H2O <=> L-Glutamate + Ammonia (R00256, EC 3.5.1.2, 6.3.5.5). Catalysed by glutaminase: GCM10025877_10800; carbamoyl-phosphate synthase large subunit: carB_1, carB_2; carbamoyl-phosphate synthase small subunit: GCM10025877_00080, carA; phosphoribosylformylglycinamidine synthase subunit PurQ / glutaminase: purQ.
  L-Glutamate <=> D-Glutamate (R00260, EC 5.1.1.3). Catalysed by glutamate racemase: murI (GCM10025877_02890).
  2-Oxoglutarate <=> L-Glutamate. 2 L-Glutamate + NADP+ <=> L-Glutamine + 2-Oxoglutarate + NADPH + H+ (R00114, EC 1.4.1.13). Catalysed by glutamate synthase (NADPH) large chain: GCM10025877_34280; glutamate synthase (NADPH) small chain: gltD.
  L-Glutamate <=> (S)-1-Pyrroline-5-carboxylate. (S)-1-Pyrroline-5-carboxylate + NAD+ + 2 H2O <=> L-Glutamate + NADH + H+ (R00707, EC 1.2.1.88). Catalysed by RHH-type transcriptional regulator, proline utilization regulon repressor / proline dehydrogenase / delta 1-pyrroline-5-carboxylate dehydrogenase: GCM10025877_18020.
  (4R)-4-Hydroxy-2-oxoglutarate <=> L-erythro-4-Hydroxyglutamate. L-erythro-4-Hydroxyglutamate + 2-Oxoglutarate <=> (4R)-4-Hydroxy-2-oxoglutarate + L-Glutamate (R05052, EC 2.6.1.1). Catalysed by aspartate aminotransferase: GCM10025877_20710; aspartate aminotransferase: GCM10025877_15220.
  L-erythro-4-Hydroxyglutamate <=> L-1-Pyrroline-3-hydroxy-5-carboxylate. L-1-Pyrroline-3-hydroxy-5-carboxylate + NAD+ + 2 H2O <=> L-erythro-4-Hydroxyglutamate + NADH + H+ (R04444, EC 1.2.1.88). Catalysed by RHH-type transcriptional regulator, proline utilization regulon repressor / proline dehydrogenase / delta 1-pyrroline-5-carboxylate dehydrogenase: GCM10025877_18020.
  L-erythro-4-Hydroxyglutamate <=> L-1-Pyrroline-3-hydroxy-5-carboxylate. L-1-Pyrroline-3-hydroxy-5-carboxylate + NADP+ + 2 H2O <=> L-erythro-4-Hydroxyglutamate + NADPH + H+ (R04445, EC 1.2.1.88). Catalysed by RHH-type transcriptional regulator, proline utilization regulon repressor / proline dehydrogenase / delta 1-pyrroline-5-carboxylate dehydrogenase: GCM10025877_18020.
  L-erythro-4-Hydroxyglutamate <=> L-4-Hydroxyglutamate semialdehyde. L-erythro-4-Hydroxyglutamate + NADH + H+ <=> L-4-Hydroxyglutamate semialdehyde + NAD+ + H2O (R05051, EC 1.2.1.88). Catalysed by RHH-type transcriptional regulator, proline utilization regulon repressor / proline dehydrogenase / delta 1-pyrroline-5-carboxylate dehydrogenase: GCM10025877_18020.
  Glyoxylate <=> Glycolate. Glycolate + Acceptor <=> Glyoxylate + Reduced acceptor (R00476, EC 1.1.99.14). Catalysed by glycolate dehydrogenase FAD-linked subunit: dld, GCM10025877_29440.
  Pyridoxine <=> Pyridoxine phosphate. ATP + Pyridoxine <=> ADP + Pyridoxine phosphate (R01909, EC 2.7.1.35). Catalysed by pyridoxine kinase: pdxY_1 (GCM10025877_00440), pdxY_2 (GCM10025877_34890).
  Glycine <=> L-Threonine. L-Threonine <=> Glycine + Acetaldehyde (R00751, EC 4.1.2.48). Catalysed by threonine aldolase: GCM10025877_14060.
  alpha-Aminopropiononitrile <=> Alanine. alpha-Aminopropiononitrile + 2 H2O <=> Alanine + Ammonia (R03542, EC 3.5.5.1). Catalysed by nitrilase: GCM10025877_02700.
  gamma-Amino-gamma-cyanobutanoate <=> Glutamate. gamma-Amino-gamma-cyanobutanoate + 2 H2O <=> Glutamate + Ammonia (R01887, EC 3.5.5.1). Catalysed by nitrilase: GCM10025877_02700.
  Pyruvate <=> (S)-Lactate. (S)-Lactate + 2 Ferricytochrome c <=> Pyruvate + 2 Ferrocytochrome c + 2 H+ (R00196, EC 1.1.2.3). Catalysed by L-lactate dehydrogenase (cytochrome): GCM10025877_18240.
  Acetate <=> Acetyl adenylate. ATP + Acetate <=> Diphosphate + Acetyl adenylate (R00316, EC 6.2.1.1). Catalysed by acetyl-CoA synthetase: acs, acsA.
  Acetyl adenylate <=> Acetyl-CoA. Acetyl adenylate + CoA <=> AMP + Acetyl-CoA (R00236, EC 6.2.1.1). Catalysed by acetyl-CoA synthetase: acs, acsA.
  Acetaldehyde <=> Acetate. Acetaldehyde + NAD+ + H2O <=> Acetate + NADH + H+ (R00710, EC 1.2.1.3). Catalysed by aldehyde dehydrogenase (NAD+): GCM10025877_29320.
  Acetyl phosphate <=> Acetate. Acetyl phosphate + H2O <=> Acetate + Orthophosphate (R00317, EC 3.6.1.7). Catalysed by acylphosphatase: GCM10025877_05240.
  Pyruvate <=> Acetyl-CoA. Pyruvate + CoA + NAD+ <=> Acetyl-CoA + CO2 + NADH + H+ (R00209, EC 1.2.1.104). Catalysed by pyruvate dehydrogenase E1 component: GCM10025877_32370; dihydrolipoyl dehydrogenase: pdhD; pyruvate dehydrogenase E2 component (dihydrolipoyllysine-residue acetyltransferase): GCM10025877_32520.
  Pyruvate <=> Acetyl-CoA. Acetyl-CoA + Formate <=> CoA + Pyruvate (R00212, EC 2.3.1.54). Catalysed by formate C-acetyltransferase: GCM10025877_00790.
  Pyruvate <=> (S)-Lactate. (S)-Lactate + NAD+ <=> Pyruvate + NADH + H+ (R00703, EC 1.1.1.27). Catalysed by L-lactate dehydrogenase: ldh_1 (GCM10025877_00810).
  L-Cysteate <=> 3-Sulfopyruvate. L-Cysteate + 2-Oxoglutarate <=> 3-Sulfopyruvate + L-Glutamate (R02433, EC 2.6.1.1). Catalysed by aspartate aminotransferase: GCM10025877_20710; aspartate aminotransferase: GCM10025877_15220.
  D-Alanine <=> D-Alanyl-D-alanine. ATP + 2 D-Alanine <=> ADP + Orthophosphate + D-Alanyl-D-alanine (R01150, EC 6.3.2.4). Catalysed by D-alanine-D-alanine ligase: ddl (GCM10025877_01840), GCM10025877_15690.
  Pyruvate <=> Mercaptopyruvate. Mercaptopyruvate + Thioredoxin <=> Hydrogen sulfide + Pyruvate + Thioredoxin disulfide (R03105, EC 2.8.1.2). Catalysed by thiosulfate/3-mercaptopyruvate sulfurtransferase: GCM10025877_00530, GCM10025877_05220, GCM10025877_11370.
  3-Sulfinylpyruvate <=> 3-Sulfino-L-alanine. 3-Sulfino-L-alanine + 2-Oxoglutarate <=> 3-Sulfinylpyruvate + L-Glutamate (R02619, EC 2.6.1.1). Catalysed by aspartate aminotransferase: GCM10025877_20710; aspartate aminotransferase: GCM10025877_15220.
  L-Cysteine + [Enzyme]-cysteine <=> [Enzyme]-S-sulfanylcysteine. [Enzyme]-cysteine + L-Cysteine <=> [Enzyme]-S-sulfanylcysteine + L-Alanine (R07460, EC 2.8.1.7). Catalysed by cysteine desulfurase: GCM10025877_01230, GCM10025877_03800.
  3-Sulfino-L-alanine <=> Hypotaurine. 3-Sulfino-L-alanine <=> Hypotaurine + CO2 (R02466, EC 4.1.1.15). Catalysed by glutamate decarboxylase: gadB.
  Taurine <=> L-Cysteate. L-Cysteate <=> Taurine + CO2 (R01682, EC 4.1.1.15). Catalysed by glutamate decarboxylase: gadB.
  Mercaptopyruvate <=> L-Cysteine. L-Cysteine + 2-Oxoglutarate <=> Mercaptopyruvate + Glutamate (R00896, EC 2.6.1.1). Catalysed by aspartate aminotransferase: GCM10025877_20710; aspartate aminotransferase: GCM10025877_15220.
  Phosphoenolpyruvate <=> Pyruvate. Nucleoside triphosphate + Pyruvate <=> NDP + Phosphoenolpyruvate (R02320, EC 2.7.1.40). Catalysed by pyruvate kinase: GCM10025877_34260.
  Phosphoenolpyruvate <=> Enolpyruvoyl-2-diphospho-5'-guanosine. Phosphoenolpyruvate + GTP <=> Enolpyruvoyl-2-diphospho-5'-guanosine + Diphosphate (R12646, EC 2.7.7.105). Catalysed by 2-phospho-L-lactate/phosphoenolpyruvate guanylyltransferase: cofC.
  Enolpyruvoyl-2-diphospho-5'-guanosine <=> Dehydro coenzyme F420-0. Enolpyruvoyl-2-diphospho-5'-guanosine + 7,8-Didemethyl-8-hydroxy-5-deazariboflavin <=> GMP + Dehydro coenzyme F420-0 (R12648, EC 2.7.8.28). Catalysed by LPPG:FO 2-phospho-L-lactate transferase: cofD.
  Dehydro coenzyme F420-0 <=> Coenzyme F420-0. Coenzyme F420-0 + FMN <=> Dehydro coenzyme F420-0 + Reduced FMN (R12720, EC 1.3.8.17). Catalysed by dehydro coenzyme F420 reductase / coenzyme F420-0:L-glutamate ligase / coenzyme F420-1:gamma-L-glutamate ligase: GCM10025877_13560.
  Oxaloacetate <=> L-Aspartate. L-Aspartate + H2O + Oxygen <=> Oxaloacetate + Ammonia + Hydrogen peroxide (R00357, EC 1.4.3.16). Catalysed by L-aspartate oxidase: GCM10025877_03770.
  2-Oxoglutarate <=> Succinyl-CoA. 2-Oxoglutarate + CoA + NAD+ <=> Succinyl-CoA + CO2 + NADH + H+ (R08549, EC 1.2.1.105). Catalysed by dihydrolipoyl dehydrogenase: pdhD; multifunctional 2-oxoglutarate metabolism enzyme: kgd.
  D-Glutamate <=> D-Glutamine. D-Glutamine + H2O <=> D-Glutamate + Ammonia (R01579, EC 3.5.1.2). Catalysed by glutaminase: GCM10025877_10800; phosphoribosylformylglycinamidine synthase subunit PurQ / glutaminase: purQ.
  2-Hydroxy-6-oxoocta-2,4,7-trienoate <=> 3-Vinylcatechol. 3-Vinylcatechol + Oxygen <=> 2-Hydroxy-6-oxoocta-2,4,7-trienoate (R05404, EC 1.13.11.2). Catalysed by catechol 2,3-dioxygenase: GCM10025877_12150.
  2-Methylpropanoyl-CoA <=> 2-Methylprop-2-enoyl-CoA. 2-Methylpropanoyl-CoA + Acceptor <=> 2-Methylprop-2-enoyl-CoA + Reduced acceptor (R02661, EC 1.3.8.5, 1.3.8.7). Catalysed by acyl-CoA dehydrogenase: acd, GCM10025877_29070; short-chain 2-methylacyl-CoA dehydrogenase: fadE19 (GCM10025877_29910).
  2-Methylprop-2-enoyl-CoA <=> (S)-3-Hydroxyisobutyryl-CoA. 2-Methylprop-2-enoyl-CoA + H2O <=> (S)-3-Hydroxyisobutyryl-CoA (R04224, EC 4.2.1.17). Catalysed by 3-hydroxyacyl-CoA dehydrogenase / enoyl-CoA hydratase / 3-hydroxybutyryl-CoA epimerase: fadB.
  (S)-Methylmalonate semialdehyde <=> Propanoyl-CoA. (S)-Methylmalonate semialdehyde + CoA + NAD+ <=> Propanoyl-CoA + CO2 + NADH + H+ (R00935, EC 1.2.1.27). Catalysed by malonate-semialdehyde dehydrogenase (acetylating) / methylmalonate-semialdehyde dehydrogenase: GCM10025877_13150, GCM10025877_20870.
  (S)-Methylmalonate semialdehyde <=> Methylmalonate. (S)-Methylmalonate semialdehyde + NAD+ + H2O <=> Methylmalonate + NADH + H+ (R03869, EC 1.2.1.3). Catalysed by aldehyde dehydrogenase (NAD+): GCM10025877_29320.
  (S)-Methylmalonate semialdehyde <=> L-3-Aminoisobutanoate. L-3-Aminoisobutanoate + 2-Oxoglutarate <=> (S)-Methylmalonate semialdehyde + L-Glutamate (R04188, EC 2.6.1.22). Catalysed by 4-aminobutyrate aminotransferase / (S)-3-amino-2-methylpropionate transaminase / 5-aminovalerate transaminase: gabT, GCM10025877_26570, GCM10025877_28630.
  2-Methylpropanoyl-CoA <=> [Dihydrolipoyllysine-residue (2-methylpropanoyl)transferase] S-(2-methylpropanoyl)dihydrolipoyllysine. 2-Methylpropanoyl-CoA + Enzyme N6-(dihydrolipoyl)lysine <=> CoA + [Dihydrolipoyllysine-residue (2-methylpropanoyl)transferase] S-(2-methylpropanoyl)dihydrolipoyllysine (R02662, EC 2.3.1.168). Catalysed by 2-oxoisovalerate dehydrogenase E2 component (dihydrolipoyl transacylase): GCM10025877_15070, pdhC.
  2-Phenylacetamide <=> Phenylacetic acid. 2-Phenylacetamide + H2O <=> Phenylacetic acid + Ammonia (R02540, EC 3.5.1.4). Catalysed by amidase: GCM10025877_06270, GCM10025877_11160, GCM10025877_28040.
  Mandelonitrile <=> Prunasin. Prunasin + H2O <=> Mandelonitrile + D-Glucose (R02558, EC 3.2.1.21). Catalysed by beta-glucosidase: GCM10025877_08720, GCM10025877_16210, GCM10025877_18150, GCM10025877_20200, bglX_1 (GCM10025877_22280), GCM10025877_22320, GCM10025877_22330, GCM10025877_22340, GCM10025877_22500, bglX_2 (GCM10025877_22710), GCM10025877_23570, GCM10025877_23780, GCM10025877_25640; beta-glucosidase: GCM10025877_16230, GCM10025877_18750, GCM10025877_33640.
  Prunasin <=> Amygdalin. Prunasin + D-Glucose <=> Amygdalin + H2O (R02985, EC 3.2.1.21). Catalysed by beta-glucosidase: GCM10025877_08720, GCM10025877_16210, GCM10025877_18150, GCM10025877_20200, bglX_1, GCM10025877_22320, GCM10025877_22330, GCM10025877_22340, GCM10025877_22500, bglX_2, GCM10025877_23570, GCM10025877_23780, GCM10025877_25640; beta-glucosidase: GCM10025877_16230, GCM10025877_18750, GCM10025877_33640.
  Isoquercitrin <=> Rutin. Rutin + H2O <=> Isoquercitrin + beta-L-Rhamnose (R13063, EC 3.2.1.40). Catalysed by alpha-L-rhamnosidase: GCM10025877_13750, GCM10025877_16090, GCM10025877_17550, GCM10025877_18560, GCM10025877_20070, GCM10025877_20220, GCM10025877_22290, GCM10025877_23580, GCM10025877_25260, ramA (GCM10025877_33650).
  Quercetin <=> Isoquercitrin. Isoquercitrin + H2O <=> Quercetin + beta-D-Glucose (R13065, EC 3.2.1.21). Catalysed by beta-glucosidase: GCM10025877_08720, GCM10025877_16210, GCM10025877_18150, GCM10025877_20200, bglX_1, GCM10025877_22320, GCM10025877_22330, GCM10025877_22340, GCM10025877_22500, bglX_2, GCM10025877_23570, GCM10025877_23780, GCM10025877_25640; beta-glucosidase: GCM10025877_16230, GCM10025877_18750, GCM10025877_33640.
  Ferulate <=> Feruloyl-CoA. Ferulate + CoA + ATP <=> Feruloyl-CoA + Products of ATP breakdown (R05744, EC 6.2.1.34). Catalysed by trans-feruloyl-CoA synthase: GCM10025877_28770.
  Itaconate <=> Itaconyl-CoA. ATP + Itaconate + CoA <=> ADP + Orthophosphate + Itaconyl-CoA (R02404, EC 6.2.1.5). Catalysed by succinyl-CoA synthetase alpha subunit: sucD; succinyl-CoA synthetase beta subunit: GCM10025877_07350.
  D-Fructose 6-phosphate <=> D-Fructose 1,6-bisphosphate. Diphosphate + D-Fructose 6-phosphate <=> Orthophosphate + D-Fructose 1,6-bisphosphate (R00764, EC 2.7.1.90). Catalysed by ATP-dependent phosphofructokinase / diphosphate-dependent phosphofructokinase: pfkA.
  GTP <=> Guanosine 3'-diphosphate 5'-triphosphate. ATP + GTP <=> AMP + Guanosine 3'-diphosphate 5'-triphosphate (R00429, EC 2.7.6.5). Catalysed by GTP diphosphokinase / guanosine-3',5'-bis(diphosphate) 3'-diphosphatase: relA (GCM10025877_00320), GCM10025877_34760; GTP pyrophosphokinase: GCM10025877_09210.
  Guanosine 3'-diphosphate 5'-triphosphate <=> Guanosine 3',5'-bis(diphosphate). Guanosine 3'-diphosphate 5'-triphosphate + H2O <=> Guanosine 3',5'-bis(diphosphate) + Orthophosphate (R03409, EC 3.6.1.11, 3.6.1.40). Catalysed by exopolyphosphatase / guanosine-5'-triphosphate,3'-diphosphate pyrophosphatase: GCM10025877_04590.
  Guanosine 3',5'-bis(diphosphate) <=> GDP. Guanosine 3',5'-bis(diphosphate) + H2O <=> GDP + Diphosphate (R00336, EC 3.1.7.2). Catalysed by GTP diphosphokinase / guanosine-3',5'-bis(diphosphate) 3'-diphosphatase: relA, GCM10025877_34760.
  GDP <=> GTP. GTP + Pyruvate <=> GDP + Phosphoenolpyruvate (R00430, EC 2.7.1.40). Catalysed by pyruvate kinase: GCM10025877_34260.
  Guanine <=> GMP. GMP + Diphosphate <=> Guanine + 5-Phospho-alpha-D-ribose 1-diphosphate (R01229, EC 2.4.2.8). Catalysed by hypoxanthine phosphoribosyltransferase: GCM10025877_09120.
  Xanthine <=> Xanthosine 5'-phosphate. Xanthosine 5'-phosphate + Diphosphate <=> Xanthine + 5-Phospho-alpha-D-ribose 1-diphosphate (R02142, EC 2.4.2.8). Catalysed by hypoxanthine phosphoribosyltransferase: GCM10025877_09120.
  Xanthosine 5'-phosphate <=> Xanthosine. Xanthosine 5'-phosphate + H2O <=> Xanthosine + Orthophosphate (R02719, EC 3.1.3.5). Catalysed by 5'-nucleotidase: GCM10025877_09370; 5'-nucleotidase: GCM10025877_13010.
  Xanthosine <=> Xanthine. Xanthosine + Orthophosphate <=> Xanthine + alpha-D-Ribose 1-phosphate (R02297, EC 2.4.2.1). Catalysed by purine-nucleoside phosphorylase: GCM10025877_26930.
  dGTP <=> dGMP. dGTP + H2O <=> dGMP + Diphosphate (R01855, EC 3.6.1.-). Catalysed by XTP/dITP diphosphohydrolase: GCM10025877_02870.
  dGTP <=> Deoxyguanosine. dGTP + H2O <=> Deoxyguanosine + Triphosphate (R01856, EC 3.1.5.1). Catalysed by dGTPase: dgt (GCM10025877_20700), GCM10025877_32080.
  Deoxyguanosine <=> dGMP. dGMP + H2O <=> Deoxyguanosine + Orthophosphate (R01968, EC 3.1.3.5). Catalysed by 5'-nucleotidase: GCM10025877_09370; 5'-nucleotidase: GCM10025877_13010.
  Deoxyguanosine <=> Guanine. Deoxyguanosine + Orthophosphate <=> Guanine + 2-Deoxy-D-ribose 1-phosphate (R01969, EC 2.4.2.1). Catalysed by purine-nucleoside phosphorylase: GCM10025877_26930.
  Dihydrofolate <=> Folate. Dihydrofolate + NAD+ <=> Folate + NADH + H+ (R02235, EC 1.5.1.3). Catalysed by dihydrofolate reductase: GCM10025877_30100.
  Folate <=> Tetrahydrofolate. Tetrahydrofolate + 2 NAD+ <=> Folate + 2 NADH + 2 H+ (R00937, EC 1.5.1.3). Catalysed by dihydrofolate reductase: GCM10025877_30100.
  Tetrahydrofolate <=> 10-Formyltetrahydrofolate. 10-Formyltetrahydrofolate + H2O <=> Formate + Tetrahydrofolate (R00944, EC 3.5.1.10). Catalysed by formyltetrahydrofolate deformylase: purU (GCM10025877_06930).
  Folinic acid <=> 5,10-Methenyltetrahydrofolate. ATP + Folinic acid + H+ <=> ADP + Orthophosphate + 5,10-Methenyltetrahydrofolate (R02301, EC 6.3.3.2). Catalysed by 5-formyltetrahydrofolate cyclo-ligase: GCM10025877_05750.
  Tetrahydrofolate <=> 10-Formyltetrahydrofolate. L-Methionyl-tRNA + 10-Formyltetrahydrofolate <=> Tetrahydrofolate + N-Formylmethionyl-tRNA (R03940, EC 2.1.2.9). Catalysed by methionyl-tRNA formyltransferase: GCM10025877_34440.
  Tetrahydrofolate <=> 5,10-Methenyltetrahydrofolate. 5'-Phosphoribosylglycinamide + 5,10-Methenyltetrahydrofolate + H2O <=> 5'-Phosphoribosyl-N-formylglycinamide + Tetrahydrofolate (R04326, EC 2.1.2.2). Catalysed by phosphoribosylglycinamide formyltransferase 1: purN.
  Folate <=> Tetrahydrofolate. Tetrahydrofolate + 2 NADP+ <=> Folate + 2 NADPH + 2 H+ (R00940, EC 1.5.1.3). Catalysed by dihydrofolate reductase: GCM10025877_30100.
  Dihydrofolate <=> Folate. Dihydrofolate + NADP+ <=> Folate + NADPH + H+ (R02236, EC 1.5.1.3). Catalysed by dihydrofolate reductase: GCM10025877_30100.
  L-Methionine <=> Methanethiol. O-Acetyl-L-homoserine + Methanethiol <=> L-Methionine + Acetate (R00651, EC 2.5.1.49). Catalysed by O-acetylhomoserine (thiol)-lyase: GCM10025877_05140, metY (GCM10025877_27940).
  Thiosulfate <=> Sulfite. Thiosulfate + Cyanide ion <=> Sulfite + Thiocyanate (R01931, EC 2.8.1.1). Catalysed by thiosulfate/3-mercaptopyruvate sulfurtransferase: GCM10025877_00530, GCM10025877_05220, GCM10025877_11370.
  Adenylyl sulfate <=> P1,P4-Bis(5'-adenosyl)tetraphosphate. Adenylyl sulfate + ATP <=> Sulfate + P1,P4-Bis(5'-adenosyl)tetraphosphate (R01618, EC 2.7.7.53). Catalysed by ATP adenylyltransferase: GCM10025877_00450, GCM10025877_34900.
  Adenosine <=> Adenine. Adenosine + Orthophosphate <=> Adenine + alpha-D-Ribose 1-phosphate (R01561, EC 2.4.2.1). Catalysed by purine-nucleoside phosphorylase: GCM10025877_26930.
  AMP <=> Adenine. AMP + Diphosphate <=> Adenine + 5-Phospho-alpha-D-ribose 1-diphosphate (R00190, EC 2.4.2.7). Catalysed by adenine phosphoribosyltransferase: apt (GCM10025877_12260).
  P1,P4-Bis(5'-adenosyl)tetraphosphate <=> ADP. ADP + ATP <=> Orthophosphate + P1,P4-Bis(5'-adenosyl)tetraphosphate (R00126, EC 2.7.7.53). Catalysed by ATP adenylyltransferase: GCM10025877_00450, GCM10025877_34900.
  3',5'-Cyclic AMP <=> AMP. 3',5'-Cyclic AMP + H2O <=> AMP (R00191, EC 3.1.4.53). Catalysed by 3',5'-cyclic-AMP phosphodiesterase: cpdA_1 (GCM10025877_01460), cpdA_2 (GCM10025877_20380).
  dATP <=> dADP. dATP + Pyruvate <=> dADP + Phosphoenolpyruvate (R01138, EC 2.7.1.40). Catalysed by pyruvate kinase: GCM10025877_34260.
  dADP <=> dAMP. ATP + dAMP <=> ADP + dADP (R01547, EC 2.7.4.3). Catalysed by adenylate kinase: adk.
  dAMP <=> Deoxyadenosine. dAMP + H2O <=> Deoxyadenosine + Orthophosphate (R02088, EC 3.1.3.5). Catalysed by 5'-nucleotidase: GCM10025877_09370; 5'-nucleotidase: GCM10025877_13010.
  Deoxyadenosine <=> Deoxyinosine. Deoxyadenosine + H2O <=> Deoxyinosine + Ammonia (R02556, EC 3.5.4.4). Catalysed by adenosine deaminase: add1.
  Deoxyadenosine <=> Adenine. Deoxyadenosine + Orthophosphate <=> Adenine + 2-Deoxy-D-ribose 1-phosphate (R02557, EC 2.4.2.1). Catalysed by purine-nucleoside phosphorylase: GCM10025877_26930.
  Methanesulfonic acid <=> Sulfite. Methanesulfonic acid + Reduced FMN + Oxygen <=> FMN + Sulfite + H2O + Formaldehyde (R10206, EC 1.14.14.34, 1.14.14.5). Catalysed by FMN reductase: GCM10025877_10910, GCM10025877_29740.
  1-(5'-Phosphoribosyl)-5-amino-4-imidazolecarboxamide <=> 5-Amino-4-imidazolecarboxyamide. 1-(5'-Phosphoribosyl)-5-amino-4-imidazolecarboxamide + Diphosphate <=> 5-Amino-4-imidazolecarboxyamide + 5-Phospho-alpha-D-ribose 1-diphosphate (R04378, EC 2.4.2.7). Catalysed by adenine phosphoribosyltransferase: apt.
  Hypoxanthine <=> Deoxyinosine. Deoxyinosine + Orthophosphate <=> Hypoxanthine + 2-Deoxy-D-ribose 1-phosphate (R02748, EC 2.4.2.1). Catalysed by purine-nucleoside phosphorylase: GCM10025877_26930.
  IMP <=> Hypoxanthine. IMP + Diphosphate <=> Hypoxanthine + 5-Phospho-alpha-D-ribose 1-diphosphate (R01132, EC 2.4.2.8). Catalysed by hypoxanthine phosphoribosyltransferase: GCM10025877_09120.
  IMP <=> GMP. IMP + Ammonia + NADP+ <=> GMP + NADPH + H+ (R01134, EC 1.7.1.7). Catalysed by GMP reductase: GCM10025877_27800.
  Dimethylallyl diphosphate <=> tRNA containing 6-isopentenyladenosine. Dimethylallyl diphosphate + tRNA adenine <=> Diphosphate + tRNA containing 6-isopentenyladenosine (R01122, EC 2.5.1.75). Catalysed by tRNA dimethylallyltransferase: miaA (GCM10025877_30240).
  3-Methyl-2-oxobutanoic acid <=> L-Valine. L-Valine + H2O + NAD+ <=> 3-Methyl-2-oxobutanoic acid + Ammonia + NADH + H+ (R01434, EC 1.4.1.9). Catalysed by leucine dehydrogenase: ldh_2 (GCM10025877_07270).
  3-Methyl-2-oxobutanoic acid <=> [Dihydrolipoyllysine-residue (2-methylpropanoyl)transferase] S-(2-methylpropanoyl)dihydrolipoyllysine. 3-Methyl-2-oxobutanoic acid + Enzyme N6-(lipoyl)lysine <=> [Dihydrolipoyllysine-residue (2-methylpropanoyl)transferase] S-(2-methylpropanoyl)dihydrolipoyllysine + CO2 (R01701, EC 1.2.4.4). Catalysed by 2-oxoisovalerate dehydrogenase E1 component subunit alpha: GCM10025877_15090, GCM10025877_29810; 2-oxoisovalerate dehydrogenase E1 component subunit beta: GCM10025877_15080, GCM10025877_29820.
  2-Oxobutanoate <=> Propanoyl-CoA. 2-Oxobutanoate + CoA <=> Propanoyl-CoA + Formate (R06987, EC 2.3.1.54). Catalysed by formate C-acetyltransferase: GCM10025877_00790.
  2-Oxobutanoate <=> 2-(alpha-Hydroxypropyl)thiamine diphosphate. 2-Oxobutanoate + Thiamin diphosphate <=> 2-(alpha-Hydroxypropyl)thiamine diphosphate + CO2 (R10996, EC 1.2.4.4). Catalysed by 2-oxoisovalerate dehydrogenase E1 component subunit alpha: GCM10025877_15090, GCM10025877_29810; 2-oxoisovalerate dehydrogenase E1 component subunit beta: GCM10025877_15080, GCM10025877_29820.
